One subsystem of iMM904_NADcorrected_1127_FTHFLm_Rintala_Aerobic (tlawrence3/Tasmanian-Devil), a genome-scale metabolic model of Saccharomyces cerevisiae S288C: 4 reactions and 6 genes.

reaction | equation | compartment | EC | gene rule | PMID
anthranilate synthase | chorismate + L_Glutamine => Anthranilate + L_Glutamate + H + Pyruvate | cytoplasm | 4.1.3.27 | TRP2 [YER090W] and TRP3 [YKL211C] | -
glutamine synthetase | ATP + L_Glutamate + Ammonium => ADP + L_Glutamine + H + Phosphate | cytoplasm | 6.3.1.2 | GLN1 [YPR035W] | -
glutamine fructose 6 phosphate transaminase | D Fructose 6 phosphate + L_Glutamine => D Glucosamine 6 phosphate + L_Glutamate | cytoplasm | 2.6.1.16 | YMR085W or GFA1 [YKL104C] or YMR084W | -
glutaminase | L_Glutamine + H2O => L_Glutamate + Ammonium | cytoplasm | 1.4.1.13, 1.4.7.1, 3.5.1.2 | - | -

Genes: TRP2, TRP3, YMR085W, GFA1, YMR084W, GLN1

Subsystem: Glutamine Metabolism